Agrobacterium tumefaciens str. C58 SEED model (migp11/consistency-analysis): Isoprenoid Biosynthesis
Organism: Agrobacterium fabrum str. C58
3 reactions and 2 genes.

1. MECDPDH (rxn05293)
   NADH + H+ + 2-C-methyl-D-erythritol2-4-cyclodiphosphate => H2O + NAD + 1-Hydroxy-2-methyl-2-butenyl 4-diphosphate  (cytosol)
   Genes: peg.2012

2. 1-hydroxy-2-methyl-2-(E)-butenyl 4-diphosphate reductase (ipdp) (rxn08756), EC 1.17.1.2
   NADH + H+ + 1-Hydroxy-2-methyl-2-butenyl 4-diphosphate => H2O + NAD + Isopentenyldiphosphate  (cytosol)
   Genes: peg.1138

3. 1-hydroxy-2-methyl-2-(E)-butenyl 4-diphosphate reductase (dmpp) (rxn08352), EC 1.17.1.2
   NADH + H+ + 1-Hydroxy-2-methyl-2-butenyl 4-diphosphate => H2O + NAD + DMAPP  (cytosol)
   Genes: peg.1138

Genes: peg.1138, peg.2012